The Consensus Genome-Scale Metabolic Model of Yeast (hongzhonglu/digital_cell_course): Amino sugar and nucleotide sugar metabolism
Organism: Saccharomyces cerevisiae S288C
7 reactions and 9 genes.

1. chitin synthase (r_0272), EC 2.4.1.16
   UDP-N-acetyl-alpha-D-glucosamine -> chitin + H+ + UDP  (cytoplasm)
   Genes: CHS3 [YBR023C] or CHS2 [YBR038W] or CHS1 [YNL192W]
   Evidence: PMID 16408321

2. [1,4-(N-Acetyl-beta-D-glucosaminyl)]n glycanohydrolase (r_4331), EC 3.2.1.14
   chitin + H2O <-> N-Acetyl-D-glucosamine  (cytoplasm)
   Genes: CTS2 [YDR371W] or CTS1 [YLR286C]
   Note: added after new annotation (PR #142)

3. phosphoacetylglucosamine mutase (r_0882), EC 5.4.2.3
   N-acetyl-D-glucosamine 6-phosphate <-> N-acetyl-alpha-D-glucosamine 1-phosphate  (cytoplasm)
   Genes: PCM1 [YEL058W]
   Evidence: PMID 8174553

4. phosphoglucosamine mutase (r_0890), EC 5.4.2.3
   alpha-D-glucosamine 1-phosphate <-> alpha-D-glucosamine 6-phosphate  (cytoplasm)
   Genes: PCM1 [YEL058W]
   Evidence: PMID 8174553

5. glucosamine-6-phosphate deaminase (r_0465)
   alpha-D-glucosamine 6-phosphate + H2O -> ammonium + D-fructose 6-phosphate  (cytoplasm)
   Evidence: PMID 369615

6. NADH:ferricytochrome-b5 oxidoreductase (r_4196), EC 1.6.2.2
   NADH + 2 Ferricytochrome b5 <-> H+ + NAD + 2 Ferrocytochrome b5  (endoplasmic reticulum membrane)
   Genes: CBR1 [YIL043C] or PGA3 [YML125C]
   Note: added after new annotation (PR #142)

7. NADH-cytochrome b5 reductase 1 (EC 1.6.2.2) (Microsomal cytochrome b reductase) (P35) (r_4197)
   NADH + 2 Ferricytochrome b5 <-> H+ + NAD + 2 Ferrocytochrome b5  (mitochondrion)
   Genes: CBR1 [YIL043C] or MCR1 [YKL150W] or PGA3 [YML125C]
   Note: added after new annotation (PR #142)